AGORA2 Pseudomonas aeruginosa PABL056: Benzoate degradation
Organism: Pseudomonas aeruginosa PABL056
14 reactions and 22 genes.
Reactions are grouped by the subsystem they have in other AGORA2 strains.

reaction | equation | compartment | EC | gene rule | PMID
25K5O2AI: 2-Oxo-2,5-dihydrofuran-5-acetate delta3-delat2-isomerase | Muconolactone ⇌ 5-Oxo-4,5-dihydrofuran-2-acetate | cytoplasm | 5.3.3.4 | B476_RS0134325 | -
OXOAEL: 3-oxoadipate enol-lactone hydrolase | 5-Oxo-4,5-dihydrofuran-2-acetate + Water → 3-Oxoadipate + proton | cytoplasm | 3.1.1.24 | B476_RS0126095 or B476_RS0101270 | -
34DCCBR: protocatechuate 3,4-dioxygenase | Protocatechuate + O2 → 3-Carboxy-cis,cis-muconate + 2 proton | cytoplasm | 1.13.11.3 | B476_RS0113535 or B476_RS0113530 | -
PCAB: 2-Carboxy-2,5-dihydro-5-oxofuran-2-acetate lyase (decyclizing) | 2-Carboxy-2,5-dihydro-5-oxofuran-2-acetate ⇌ 3-Carboxy-cis,cis-muconate + proton | cytoplasm | 5.5.1.2 | B476_RS0103210 or B476_RS0101265 or WP_063869732.1 | -
BZ12DOX: benzoate 1,2-dioxygenase | benzoate + proton + Nicotinamide adenine dinucleotide - reduced + O2 → cis-1,2-dihydroxycyclohexa-3,5-diene-1-carboxylate + Nicotinamide adenine dinucleotide | cytoplasm | 1.14.12.10 | B476_RS0134300 or B476_RS0134280 or B476_RS0134305 or B476_RS0134275 | -
BZDIOLDH: 1,2-dihydrodihydroxybenzoate dehydrogenase | cis-1,2-dihydroxycyclohexa-3,5-diene-1-carboxylate + Nicotinamide adenine dinucleotide → Catechol + Carbon dioxide + proton + Nicotinamide adenine dinucleotide - reduced | cytoplasm | 1.3.1.25 | B476_RS0134290 | -
CATDOX: catechol 1,2-dioxygenase | Catechol + O2 → cis,cis-Muconate + proton | cytoplasm | 1.13.11.1 | WP_003160393.1 or B476_RS0134330 or B476_RS0134330 or WP_003160393.1 | -
MUCCYCI: muconate cycloisomerase | cis,cis-Muconate + proton ⇌ mucolactone | cytoplasm | 5.5.1.1 | B476_RS0134320 or WP_003120080.1 | -
BZ12DOXy: Benzoate 1,2-dioxygenase, NADP | benzoate + proton + Nicotinamide adenine dinucleotide phosphate - reduced + O2 → cis-1,2-dihydroxycyclohexa-3,5-diene-1-carboxylate + Nicotinamide adenine dinucleotide phosphate | cytoplasm | 1.14.12.10 | B476_RS0134300 or B476_RS0134280 or B476_RS0134275 or B476_RS0134305 | -
CHMSAH: 4-Carboxy-2-hydroxymuconate semialdehyde Hydrolase | 4-Carboxy-2-hydroxymuconate semialdehyde + Water ⇌ 4-Carboxy-2-oxo-4-pentenoate + Formate + proton | cytoplasm | - | B476_RS0104770 | -
CMLDC: 4-carboxymuconolactone decarboxylase | 2-Carboxy-2,5-dihydro-5-oxofuran-2-acetate + proton → 5-Oxo-4,5-dihydrofuran-2-acetate + Carbon dioxide | cytoplasm | 4.1.1.44 | B476_RS0101275 or WP_003084072.1 or B476_RS0125910 or WP_003085205.1 | -
CTCHLOOR: catechol:oxygen 1,2-oxidoreductase | 3-Chlorocatechol + O2 ⇌ 2-Chloro-cis,cis-muconate + 2 proton | cytoplasm | - | B476_RS0134330 or WP_003160393.1 | -
CTCHLOR: catechol:oxygen 1,2-oxidoreductase | O2 + 3,4,6-Trichlorocatechol ⇌ 2 proton + 2,3,5-Trichloro-cis,cis-muconate | cytoplasm | - | B476_RS0134330 or WP_003160393.1 | -
CTCLDO: catechol 1,2-dioxygenase | 4-Chlorocatechol + O2 ⇌ 3-Chloro-cis,cis-muconate + 2 proton | cytoplasm | - | B476_RS0134330 or WP_003160393.1 | -